Secondary Metabolites: Histidine Biosynthesis (SMP0457151)

Organism: Paenibacillus lactis 154
Category: Metabolite Pathway / Metabolic
Propagated by homology from SMP0001000

Description:
Histidine biosynthesis starts with a product of PRPP biosynthesis pathway, phosphoribosyl pyrophosphate which interacts with a hydrogen ion through an ATP phosphoribosyltransferase resulting in an pyrophosphate and a phosphoribosyl-ATP. The phosphoribosyl-ATP interacts with water through a phosphoribosyl-AMP cyclohydrolase / phosphoribosyl-ATP pyrophosphatase resulting in the release of pyrophosphate, hydrogen ion and a phosphoribosyl-AMP. The same enzyme proceeds to interact with phosphoribosyl-AMP and water resulting in a 1-(5'-Phosphoribosyl)-5-amino-4-imidazolecarboxamide. The product is then isomerized by a N-(5'-phospho-L-ribosyl-formimino)-5-amino-1-(5'-phosphoribosyl)-4-imidazolecarboxamide isomerase resulting in a PhosphoribosylformiminoAICAR-phosphate, which reacts with L-glutamine through an imidazole glycerol phosphate synthase resulting in a L-glutamic acid, hydrogen ion, 5-aminoimidazole-4-carboxamide and a D-erythro-imidazole-glycerol-phosphate. D-erythro-imidazole-glycerol-phosphate reacts with a imidazoleglycerol-phosphate dehydratase / histidinol-phosphatase, dehydrating the compound and resulting in a imidazole acetol-phosphate. Next, imidazole acetol-phosphate reacts with L-glutamic acid through a histidinol-phosphate aminotransferase, releasing oxoglutaric acid and L-histidinol-phosphate. The latter compound interacts with water and a imidazoleglycerol-phosphate dehydratase / histidinol-phosphatase resulting in L-histidinol and phosphate. L-histidinol interacts with a NAD-driven histidinol dehydrogenase resulting in a Histidinal. Histidinal in turn reacts with water in a NAD driven histidinal dehydrogenase resulting in L-Histidine. L-Histidine then represses ATP phosphoribosyltransferase, regulation its own biosynthesis.